Galactose metabolism in Lactobacillus iners ATCC 55195
Subsystem of Lactobacillus iners ATCC 55195 (Tjmoutinho/Lactobacillus), a genome-scale metabolic model of Lactobacillus iners ATCC 55195. It holds 9 reactions and 10 genes.
The model file names no subsystems; reactions are grouped by the subsystem or pathway that their identifiers have in BiGG, VMH, KEGG or MetaCyc, so a group may be only a fragment of its pathway.

- UDP-glucose ⇌ UDP-galactose in the cytosol. UDPglucose 4-epimerase (EC 5.1.3.2), encoded by 888801_._3_._peg_._658.
- H2O + Sucrose → D-Glucose + D-Fructose in the cytosol. sucrose glucohydrolase (EC 3.2.1.10, 3.2.1.20, 3.2.1.48), encoded by 888801_._3_._peg_._640.
- 6-Phospho-D-galactose ⇌ D-Tagatose 6-phosphate in the cytosol. D-Galactose 6-phosphate ketol-isomerase (EC 5.3.1.26), encoded by 888801_._3_._peg_._497 or 888801_._3_._peg_._496.
- UTP + D-Tagatose 6-phosphate ⇌ UDP + H+ + D-Tagatose 1,6-biphosphate in the cytosol. UTP:D-Tagatose 6-phosphate 1-phosphotransferase (EC 2.7.1.11), encoded by 888801_._3_._peg_._444 or 888801_._3_._peg_._445.
- CTP + D-Tagatose 6-phosphate ⇌ H+ + CDP + D-Tagatose 1,6-biphosphate in the cytosol. CTP:D-Tagatose 6-phosphate 1-phosphotransferase (EC 2.7.1.11), encoded by 888801_._3_._peg_._444 or 888801_._3_._peg_._445.
- ATP + D-Tagatose 6-phosphate ⇌ ADP + H+ + D-Tagatose 1,6-biphosphate in the cytosol. ATP:D-tagatose-6-phosphate 1-phosphotransferase (EC 2.7.1.11, 2.7.1.144, 2.7.1.56), encoded by 888801_._3_._peg_._1001 or 888801_._3_._peg_._857 or (888801_._3_._peg_._444 or 888801_._3_._peg_._445).
- ITP + D-Tagatose 6-phosphate ⇌ H+ + IDP + D-Tagatose 1,6-biphosphate in the cytosol. ITP:D-Tagatose 6-phosphate 1-phosphotransferase (EC 2.7.1.11), encoded by 888801_._3_._peg_._444 or 888801_._3_._peg_._445.
- D-Tagatose 1,6-biphosphate ⇌ Glycerone-phosphate + Glyceraldehyde3-phosphate in the cytosol. D-tagatose 1,6-bisphosphate D-glyceraldehyde-3-phosphate-lyase (glycerone-phosphate-forming) (EC 4.1.2.40), encoded by 888801_._3_._peg_._499.
- 2-Dehydro-3-deoxy-D-galactonate 6-phosphate ⇌ Pyruvate + Glyceraldehyde3-phosphate in the cytosol. 2-dehydro-3-deoxy-D-galactonate-6-phosphate D-glyceraldehyde-3-phosphate-lyase (pyruvate-forming) (EC 4.1.2.21, 4.1.2.55), encoded by 888801_._3_._peg_._748.